One subsystem of filtered-Reactions.tbl (DriesClose/Validation-PaRMMoSaHN), a genome-scale metabolic model of an organism or community that the file does not name: 38 reactions and 6 genes.

1. Succinyl-CoA:acetyl-CoA C-acyltransferase, EC 2.3.1.9, 2.3.1.16
   CoA + 3-Oxoadipyl-CoA -> Acetyl-CoA + Succinyl-CoA  (cytosol)
   Genes: NOEMGP_10645 or NOEMGP_14215 or NOEMGP_15040

2. acetyl-CoA:propanoyl-CoA 2-C-acetyltransferase, EC 2.3.1.9, 2.3.1.16
   Acetyl-CoA + Propionyl-CoA <-> CoA + 2-Methylacetoacetyl-CoA  (cytosol)
   Genes: NOEMGP_10645 or NOEMGP_14215 or NOEMGP_15040

3. butanoyl-CoA:acetyl-CoA C-butanoyltransferase, EC 2.3.1.9, 2.3.1.16
   Acetyl-CoA + Butyryl-CoA <-> CoA + 3-Oxohexanoyl-CoA  (cytosol)
   Genes: NOEMGP_10645 or NOEMGP_14215 or NOEMGP_15040

4. (S)-Hydroxyhexanoyl-CoA:NAD+ oxidoreductase, EC 1.1.1.35
   NAD + (S)-Hydroxyhexanoyl-CoA <-> H+ + NADH + 3-Oxohexanoyl-CoA  (cytosol)
   Genes: NOEMGP_10635 or NOEMGP_14205 or NOEMGP_15045

5. Octanoyl-CoA:acetyl-CoA C-acyltransferase, EC 2.3.1.9, 2.3.1.16
   Acetyl-CoA + Octanoyl-CoA <-> CoA + 3-Oxodecanoyl-CoA  (cytosol)
   Genes: NOEMGP_10645 or NOEMGP_14215 or NOEMGP_15040

6. (S)-Hydroxydecanoyl-CoA:NAD+ oxidoreductase, EC 1.1.1.35
   NAD + (S)-Hydroxydecanoyl-CoA <-> H+ + NADH + 3-Oxodecanoyl-CoA  (cytosol)
   Genes: NOEMGP_10635 or NOEMGP_14205 or NOEMGP_15045

7. myristoyl-CoA:acetylCoA C-myristoyltransferase, EC 2.3.1.9, 2.3.1.16
   Acetyl-CoA + Myristoyl-CoA <-> CoA + 3-Oxopalmitoyl-CoA  (cytosol)
   Genes: NOEMGP_10645 or NOEMGP_14215 or NOEMGP_15040

8. (S)-3-Hydroxyhexadecanoyl-CoA:NAD+ oxidoreductase, EC 1.1.1.35
   NAD + (S)-3-Hydroxyhexadecanoyl-CoA <-> H+ + NADH + 3-Oxopalmitoyl-CoA  (cytosol)
   Genes: NOEMGP_10635 or NOEMGP_14205 or NOEMGP_15045

9. Decanoyl-CoA:acetyl-CoA C-acyltransferase, EC 2.3.1.9, 2.3.1.16
   Acetyl-CoA + Decanoyl-CoA <-> CoA + 3-Oxododecanoyl-CoA  (cytosol)
   Genes: NOEMGP_10645 or NOEMGP_14215 or NOEMGP_15040

10. (S)-3-Hydroxydodecanoyl-CoA:NAD+ oxidoreductase, EC 1.1.1.35
   NAD + (S)-3-Hydroxydodecanoyl-CoA <-> H+ + NADH + 3-Oxododecanoyl-CoA  (cytosol)
   Genes: NOEMGP_10635 or NOEMGP_14205 or NOEMGP_15045

11. Hexanoyl-CoA:acetyl-CoA C-acyltransferase, EC 2.3.1.9, 2.3.1.16
   Acetyl-CoA + Hexanoyl-CoA <-> CoA + 3-Oxooctanoyl-CoA  (cytosol)
   Genes: NOEMGP_10645 or NOEMGP_14215 or NOEMGP_15040

12. (S)-Hydroxyoctanoyl-CoA:NAD+ oxidoreductase, EC 1.1.1.35
   NAD + (S)-Hydroxyoctanoyl-CoA <-> H+ + NADH + 3-Oxooctanoyl-CoA  (cytosol)
   Genes: NOEMGP_10635 or NOEMGP_14205 or NOEMGP_15045

13. rxn03796, EC 2.3.1.9, 2.3.1.16
   CoA + Benzoyl acetyl-CoA <-> H+ + Acetyl-CoA + Benzoyl-CoA  (cytosol)
   Genes: NOEMGP_10645 or NOEMGP_14215 or NOEMGP_15040

14. Acyl-CoA:acetyl-CoA C-acyltransferase, EC 2.3.1.9, 2.3.1.16
   Acetyl-CoA + Acyl-CoA <-> CoA + 3-Oxoacyl-CoA  (cytosol)
   Genes: NOEMGP_10645 or NOEMGP_14215 or NOEMGP_15040

15. (3S)-3-Hydroxyacyl-CoA:NAD+ oxidoreductase, EC 1.1.1.35
   NAD + (S)-3-Hydroxyacyl-CoA <-> H+ + NADH + 3-Oxoacyl-CoA  (cytosol)
   Genes: NOEMGP_10635 or NOEMGP_14205 or NOEMGP_15045

16. Lauroyl-CoA:acetyl-CoA C-acyltransferase, EC 2.3.1.9, 2.3.1.16
   Acetyl-CoA + Lauroyl-CoA <-> CoA + 3-Oxotetradecanoyl-CoA  (cytosol)
   Genes: NOEMGP_10645 or NOEMGP_14215 or NOEMGP_15040

17. (S)-3-Hydroxytetradecanoyl-CoA:NAD+ oxidoreductase, EC 1.1.1.35
   H+ + NADH + 3-Oxotetradecanoyl-CoA -> NAD + (S)-3-Hydroxytetradecanoyl-CoA  (cytosol)
   Genes: NOEMGP_10635 or NOEMGP_14205 or NOEMGP_15045

18. rxn07681, EC 2.3.1.9, 2.3.1.16
   Acetyl-CoA + OPC6-CoA <-> CoA + 3-Oxo-OPC8-CoA  (cytosol)
   Genes: NOEMGP_10645 or NOEMGP_14215 or NOEMGP_15040

19. rxn07680, EC 1.1.1.35
   NAD + 3-Hydroxy-OPC8-CoA <-> H+ + NADH + 3-Oxo-OPC8-CoA  (cytosol)
   Genes: NOEMGP_10635 or NOEMGP_14205 or NOEMGP_15045

20. rxn07685, EC 2.3.1.9, 2.3.1.16
   Acetyl-CoA + OPC4-CoA <-> CoA + 3-Oxo-OPC6-CoA  (cytosol)
   Genes: NOEMGP_10645 or NOEMGP_14215 or NOEMGP_15040

21. rxn07684, EC 1.1.1.35
   NAD + 3-Hydroxy-OPC6-CoA <-> H+ + NADH + 3-Oxo-OPC6-CoA  (cytosol)
   Genes: NOEMGP_10635 or NOEMGP_14205 or NOEMGP_15045

22. rxn07689, EC 2.3.1.9, 2.3.1.16
   Acetyl-CoA + (+)-7-Isojasmonic acid CoA <-> CoA + 3-Oxo-OPC4-CoA  (cytosol)
   Genes: NOEMGP_10645 or NOEMGP_14215 or NOEMGP_15040

23. rxn07688, EC 1.1.1.35
   NAD + 3-Hydroxy-OPC4-CoA <-> H+ + NADH + 3-Oxo-OPC4-CoA  (cytosol)
   Genes: NOEMGP_10635 or NOEMGP_14205 or NOEMGP_15045

24. rxn07727, EC 2.3.1.9, 2.3.1.16
   Acetyl-CoA + (4Z,7Z,10Z,13Z,16Z,19Z)-Docosahexaenoyl-CoA <-> CoA + (6Z,9Z,12Z,15Z,18Z,21Z)-3-Oxotetracosahexa-6,9,12,15,18,21-enoyl-CoA  (cytosol)
   Genes: NOEMGP_10645 or NOEMGP_14215 or NOEMGP_15040

25. rxn07743, EC 2.3.1.9, 2.3.1.16
   Acetyl-CoA + (4Z,7Z,10Z,13Z,16Z)-Docosapentaenoyl-CoA <-> CoA + (6Z,9Z,12Z,15Z,18Z)-3-Oxotetracosapenta-6,9,12,15,18-enoyl-CoA  (cytosol)
   Genes: NOEMGP_10645 or NOEMGP_14215 or NOEMGP_15040

26. 7-methyl-3-oxo-6-octenoyl-CoA:acetyl-CoA C-acyltransferase, EC 2.3.1.9, 2.3.1.16
   CoA + 7-Methyl-3-oxo-6-octenoyl-CoA <-> Acetyl-CoA + 5-Methylhex-4-enoyl-CoA  (cytosol)
   Genes: NOEMGP_10645 or NOEMGP_14215 or NOEMGP_15040

27. 3-methylcrotonyl-CoA:acetyl-CoA C-acyltransferase, EC 2.3.1.9, 2.3.1.16
   CoA + 5-Methyl-3-oxo-4-hexenoyl-CoA <-> H+ + Acetyl-CoA + Dimethylacryloyl-CoA  (cytosol)
   Genes: NOEMGP_10645 or NOEMGP_14215 or NOEMGP_15040

28. (S)-3-Hydroxybutanoyl-CoA:NAD+ oxidoreductase, EC 1.1.1.35
   NAD + (S)-3-Hydroxybutyryl-CoA <-> H+ + NADH + Acetoacetyl-CoA  (cytosol)
   Genes: NOEMGP_10635 or NOEMGP_14205 or NOEMGP_15045

29. 3alpha,7alpha,24-trihydroxy-5beta-cholestanoyl-CoA:NAD+ oxidoreductase, EC 1.1.1.35
   NAD + 3alpha,7alpha,24-Trihydroxy-5beta-cholestanoyl-CoA <-> H+ + NADH + 3alpha,7alpha-Dihydroxy-5beta-24-oxocholestanoyl-CoA  (cytosol)
   Genes: NOEMGP_10635 or NOEMGP_14205 or NOEMGP_15045

30. acetyl-CoA C-acyltransferase, putative / 3-ketoacyl-CoA thiolase, putative, EC 2.3.1.9, 2.3.1.16
   CoA + 3alpha,7alpha-Dihydroxy-5beta-24-oxocholestanoyl-CoA -> Propionyl-CoA + Chenodeoxyglycocholoyl-CoA  (cytosol)
   Genes: NOEMGP_10645 or NOEMGP_14215 or NOEMGP_15040

31. 3alpha,7alpha,12alpha,24-tetrahydroxy-5beta-cholestanoyl-CoA:NAD+ oxidoreductase, EC 1.1.1.35
   NAD + 3alpha,7alpha,12alpha,24-Tetrahydroxy-5beta-cholestanoyl-CoA <-> H+ + NADH + 3alpha,7alpha,12alpha-Trihydroxy-5beta-24-oxocholestanoyl-CoA  (cytosol)
   Genes: NOEMGP_10635 or NOEMGP_14205 or NOEMGP_15045

32. 3alpha,7alpha,12alpha,24-tetrahydroxy-5beta-cholestanoyl-CoA:NAD+ oxidoreductase, EC 1.1.1.35
   NAD + (24R,25R)-3alpha,7alpha,12alpha,24-Tetrahydroxy-5beta-cholestan-26- oyl-CoA <-> H+ + NADH + 3alpha,7alpha,12alpha-Trihydroxy-5beta-24-oxocholestanoyl-CoA  (cytosol)
   Genes: NOEMGP_10635 or NOEMGP_14205 or NOEMGP_15045

33. (3S)-3-Hydroxyacyl-CoA:NAD+ oxidoreductase, EC 1.1.1.35
   NAD + (Hydroxymethylphenyl)succinyl-CoA <-> H+ + NADH + Benzoylsuccinyl-CoA  (cytosol)
   Genes: NOEMGP_10635 or NOEMGP_14205 or NOEMGP_15045

34. (S)-3-hydroxyacyl-CoA:NAD+ oxidoreductase, EC 1.1.1.35
   H+ + NADH + 3-Oxoadipyl-CoA -> NAD + (3S)-3-Hydroxyadipyl-CoA  (cytosol)
   Genes: NOEMGP_10635 or NOEMGP_14205 or NOEMGP_15045

35. 3-hydroxy-5-methylhex-4-enoyl-CoA:NAD+ oxidoreductase, EC 1.1.1.35
   NAD + 3-Hydroxy-5-methylhex-4-enoyl-CoA <-> H+ + NADH + 5-Methyl-3-oxo-4-hexenoyl-CoA  (cytosol)
   Genes: NOEMGP_10635 or NOEMGP_14205 or NOEMGP_15045

36. 3-hydroxyacyl-CoA dehydrogenase (3-oxooctadecanoyl-CoA), EC 1.1.1.35
   NAD + (S)-3-Hydroxyoctadecanoyl-CoA -> H+ + NADH + 3-Oxostearoyl-CoA  (cytosol)
   Genes: NOEMGP_10635 or NOEMGP_14205 or NOEMGP_15045

37. 3-ketoacyl-CoA thiolase, EC 2.3.1.9, 2.3.1.16
   CoA + 3-Oxostearoyl-CoA -> H+ + Acetyl-CoA + Palmitoyl-CoA  (cytosol)
   Genes: NOEMGP_10645 or NOEMGP_14215 or NOEMGP_15040

38. 3-Hydroxy-2-methylpropanoate:NAD+ oxidoreductase, EC 1.1.1.35
   NAD + (2R)-3-hydroxy-2-methylpropanoate <-> H+ + NADH + (2S)-2-methyl-3-oxopropanoate  (cytosol)
   Genes: NOEMGP_10635 or NOEMGP_14205 or NOEMGP_15045

Subsystem: fatty acid beta-oxidation I